One subsystem of AGORA2 Escherichia coli O104 H4 str 2009EL 2071, a genome-scale metabolic model of Escherichia coli O104 H4 str 2009EL 2071, version 2.01: 17 reactions and 25 genes.

1. 5aizc decarboxylase, EC 4.1.1.21
   5-amino-1-(5-phospho-D-ribosyl)imidazole-4-carboxylate + H+ => 5-amino-1-(5-phospho-D-ribosyl)imidazole + CO2  (cytosol)
   Genes: (O3O_RS20055 and O3O_RS20060) or O3O_RS20060 or O3O_RS20055
   MetaNetX MNXR81638

2. 5-Hydroxyisourate amidohydrolase
   5-Hydroxyisourate + H2O <=> 5-Hydroxy-2-oxo-4-ureido-2,5-dihydro-1H-imidazole-5-carboxylate + H+  (cytosol)
   Genes: O3O_RS16155 or WP_000126556.1

3. Adenosine Deaminase, EC 3.5.4.4
   Adenosine + H2O + H+ => Inosine + Ammonium  (cytosol)
   Genes: WP_000567490.1 or O3O_RS12575
   Rhea 24411; KEGG R01560; MetaNetX MNXR95432

4. Purine-Nucleoside Phosphorylase (Inosine), EC 2.4.2.1, 2.4.2.15
   Inosine + phosphate <=> Hypoxanthine + alpha-D-Ribose 1-phosphate  (cytosol)
   Genes: O3O_RS22815 or O3O_RS07575 or (WP_000084573.1 or WP_000224877.1)
   Rhea 27649; KEGG R01863; MetaNetX MNXR103347

5. Purine-Nucleoside Phosphorylase (Deoxyinosine), EC 2.4.2.1, 2.4.2.4
   Deoxyinosine + phosphate <=> 2-Deoxy-D-ribose 1-phosphate + Hypoxanthine  (cytosol)
   Genes: O3O_RS22815 or O3O_RS07575 or (WP_000084573.1 or WP_000224877.1)
   Rhea 27753; KEGG R02748; MetaNetX MNXR103348

6. Purine-Nucleoside Phosphorylase (Deoxyadenosine), EC 2.4.2.1
   2-deoxyadenosine + phosphate <=> 2-Deoxy-D-ribose 1-phosphate + Adenine  (cytosol)
   Genes: O3O_RS22815 or O3O_RS07575 or (WP_000084573.1 or WP_000224877.1)
   Rhea 27745; KEGG R02557; MetaNetX MNXR103344

7. Purine-Nucleoside Phosphorylase (Deoxyguanosine), EC 2.4.2.1, 2.4.2.4
   Deoxyguanosine + phosphate <=> 2-Deoxy-D-ribose 1-phosphate + Guanine  (cytosol)
   Genes: O3O_RS22815 or O3O_RS07575 or (WP_000224877.1 or WP_000084573.1)
   Rhea 27741; KEGG R01969; MetaNetX MNXR103346

8. Guanine Deaminase, EC 3.5.4.3
   Guanine + H2O + H+ => Ammonium + Xanthine  (cytosol)
   Genes: (WP_001295158.1 or O3O_RS05165) or (O3O_RS12575 or WP_000567490.1)
   Rhea 14668; KEGG R01676; MetaNetX MNXR100464

9. Xanthine phosphoribosyltransferase, reversible, EC 2.4.2.22, 2.4.2.8
   Diphosphate + Xanthosine 5-phosphate <=> 5-Phospho-alpha-D-ribose 1-diphosphate + Xanthine  (cytosol)
   Genes: O3O_RS22085 or O3O_RS21385 or WP_001291990.1
   MetaNetX MNXR70076

10. Xanthine:NAD+ Oxidoreductase, EC 1.17.1.4
   H2O + NAD+ + Xanthine => H+ + NADH + Urate  (cytosol)
   Genes: O3O_RS21260 or (O3O_RS05250 and O3O_RS05240 and O3O_RS05245)
   MetaNetX MNXR5348

11. Purine-Nucleoside Phosphorylase (Guanosine), EC 2.4.2.1, 2.4.2.15
   Guanosine + phosphate <=> Guanine + alpha-D-Ribose 1-phosphate  (cytosol)
   Genes: O3O_RS22815 or O3O_RS07575 or (WP_000224877.1 or WP_000084573.1)
   Rhea 13236; KEGG R02147; MetaNetX MNXR103345

12. Purine nucleoside:orthophosphate ribosyltransferase
   Nebularine + phosphate <=> Purine + alpha-D-Ribose 1-phosphate  (cytosol)
   Genes: WP_000084573.1 or WP_000224877.1

13. adenosine hydrolase, EC 3.2.2.8
   Adenosine + H2O => Adenine + D-ribose  (cytosol)
   Genes: O3O_RS22570 or O3O_RS08915
   MetaNetX MNXR68287

14. allantoinase, EC 3.5.2.5
   Allantoin + H2O => allantoate + H+  (cytosol)
   Genes: O3O_RS20110
   MetaNetX MNXR81659

15. 5-Nucleotidase (IMP), EC 3.1.3.5, 3.1.3.99
   H2O + IMP => Inosine + phosphate  (cytosol)
   Genes: O3O_RS20260
   Rhea 27721; KEGG R01126; MetaNetX MNXR102030

16. ureidoglycolate dehydrogenase, EC 1.1.1.154
   NAD+ + (-)-Ureidoglycolate => H+ + NADH + Oxalureate  (cytosol)
   Genes: (O3O_RS20085 or WP_000703879.1) or (O3O_RS20085 or WP_000703879.1)
   MetaNetX MNXR5296

17. (S)-urdglyc[c]:nad[c]P+ oxidoreductase, EC 1.1.1.154
   NADP+ + (-)-Ureidoglycolate <=> H+ + NADPH + Oxalureate  (cytosol)
   Genes: (O3O_RS20085 or WP_000703879.1) or (O3O_RS20085 or WP_000703879.1)
   MetaNetX MNXR6856

Subsystem: Purine catabolism